C_scindens_ATCC35704 (cumbof/muODE): L-alanine degradation I
Organism: an organism or community that the file does not name
6 reactions and 2 genes.

1. alanine racemase, EC 5.1.1.10, 5.1.1.1
   L-Alanine <=> D-Alanine  (cytosol)
   Genes: CP036170_1_2872
   KEGG R00401; MetaNetX MNXR95693

2. glutamine racemase, EC 5.1.1.10, 5.1.1.12
   L-Glutamine <=> D-Glutamine  (cytosol)
   Genes: CP036170_1_2872 or CP036170_1_3216
   KEGG R00579; MetaNetX MNXR106589

3. serine racemase, EC 5.1.1.10, 5.1.1.12
   L-Serine <=> D-Serine  (cytosol)
   Genes: CP036170_1_2872 or CP036170_1_3216
   KEGG R00589; MetaNetX MNXR104348

4. ornithine racemase, EC 5.1.1.10, 5.1.1.12
   Ornithine <=> D-Ornithine  (cytosol)
   Genes: CP036170_1_2872 or CP036170_1_3216
   KEGG R00672; MetaNetX MNXR106636

5. 2-Amino-3-mercaptopropionic acid racemase, EC 5.1.1.10, 5.1.1.12
   L-Cysteine <=> D-Cysteine  (cytosol)
   Genes: CP036170_1_2872 or CP036170_1_3216
   KEGG R00903; MetaNetX MNXR106740

6. amino-acid racemase, EC 5.1.1.10, 5.1.1.12
   L-Amino acid <=> D-Amino acid  (cytosol)
   Genes: CP036170_1_2872 or CP036170_1_3216
   KEGG R01265; MetaNetX MNXR106895

Genes: CP036170_1_2872, CP036170_1_3216